Pathway: Microbial metabolism in diverse environments - Weissella paramesenteroides
KEGG pathway wpa01120
Organism: Weissella paramesenteroides (Prokaryotes > Bacteria > Bacilli > Weissella)
The steps and any description are KEGG's general ones. This genome's genes are matched to them by orthology.
Class: Pathway map

Pentose phosphate pathway, oxidative phase, glucose-6P => ribulose-5P (module M00006, complete in this genome):
(1) beta-D-Glucose 6-phosphate <=> D-Glucono-1,5-lactone 6-phosphate. beta-D-Glucose 6-phosphate + NADP+ <=> D-Glucono-1,5-lactone 6-phosphate + NADPH + H+ (R02736, EC 1.1.1.363, 1.1.1.49). Catalysed by glucose-6-phosphate 1-dehydrogenase: CO680_06955. Alternatively: beta-D-Glucose 6-phosphate + NAD+ <=> D-Glucono-1,5-lactone 6-phosphate + NADH + H+ (R10907, EC 1.1.1.363). Catalysed by glucose-6-phosphate 1-dehydrogenase: CO680_06955.
(2) D-Glucono-1,5-lactone 6-phosphate <=> 6-Phospho-D-gluconate. D-Glucono-1,5-lactone 6-phosphate + H2O <=> 6-Phospho-D-gluconate (R02035, EC 3.1.1.31). Catalysed by 6-phosphogluconolactonase: CO680_02550.
(3) 6-Phospho-D-gluconate <=> D-Ribulose 5-phosphate. 6-Phospho-D-gluconate + NADP+ <=> D-Ribulose 5-phosphate + CO2 + NADPH + H+ (R01528, EC 1.1.1.44). Catalysed by 6-phosphogluconate dehydrogenase: CO680_06990, gnd (CO680_07510). Alternatively: 6-Phospho-D-gluconate + NAD+ <=> D-Ribulose 5-phosphate + CO2 + NADH + H+ (R10221, EC 1.1.1.343). Catalysed by 6-phosphogluconate dehydrogenase: CO680_06990, gnd.

Phosphate acetyltransferase-acetate kinase pathway, acetyl-CoA => acetate (module M00579, complete in this genome):
(1) Acetyl-CoA <=> Acetyl phosphate. Acetyl-CoA + Orthophosphate <=> CoA + Acetyl phosphate (R00230, EC 2.3.1.8). Catalysed by phosphate acetyltransferase: pta (CO680_05865).
(2) Acetyl phosphate <=> Acetate. ATP + Acetate <=> ADP + Acetyl phosphate (R00315, EC 2.7.2.1). Catalysed by acetate kinase: CO680_01915.

Pentose phosphate pathway (Pentose phosphate cycle) (module M00004, partly present):
(1) beta-D-Glucose 6-phosphate <=> D-Glucono-1,5-lactone 6-phosphate. Reaction R02736 (CO680_06955), as in step 1 of module M00006. Alternatively: Reaction R10907 (CO680_06955), as in step 1 of module M00006.
(2) D-Glucono-1,5-lactone 6-phosphate <=> 6-Phospho-D-gluconate. Reaction R02035 (CO680_02550), as in step 2 of module M00006.
(3) 6-Phospho-D-gluconate <=> D-Ribulose 5-phosphate. Reaction R01528 (CO680_06990, gnd), as in step 3 of module M00006. Alternatively: Reaction R10221 (CO680_06990, gnd), as in step 3 of module M00006.
(4) D-Ribulose 5-phosphate <=> D-Xylulose 5-phosphate (R01529, EC 5.1.3.1). Catalysed by ribulose-phosphate 3-epimerase: CO680_01950.
(5) From the product of step 3: D-Ribulose 5-phosphate <=> D-Ribose 5-phosphate. D-Ribose 5-phosphate <=> D-Ribulose 5-phosphate (R01056, EC 5.3.1.6). Catalysed by ribose 5-phosphate isomerase A: CO680_00585, CO680_05270, CO680_09180.
(6) D-Ribose 5-phosphate + D-Xylulose 5-phosphate <=> Sedoheptulose 7-phosphate + D-Glyceraldehyde 3-phosphate. Reaction R01641. No gene is listed for this step.
(7) Sedoheptulose 7-phosphate + D-Glyceraldehyde 3-phosphate <=> D-Erythrose 4-phosphate + D-Fructose 6-phosphate. Reaction R08575. No gene is listed for this step.
(8) D-Erythrose 4-phosphate + D-Xylulose 5-phosphate <=> D-Fructose 6-phosphate + D-Glyceraldehyde 3-phosphate. Reaction R01067. No gene is listed for this step.
(9) D-Fructose 6-phosphate <=> alpha-D-Glucose 6-phosphate. alpha-D-Glucose 6-phosphate <=> D-Fructose 6-phosphate (R13199, EC 5.3.1.9). Catalysed by glucose-6-phosphate isomerase: CO680_06085.
(10) alpha-D-Glucose 6-phosphate <=> beta-D-Glucose 6-phosphate (R02739, EC 5.3.1.9). Catalysed by glucose-6-phosphate isomerase: CO680_06085.

Reductive pentose phosphate cycle (Calvin cycle) (module M00165, partly present):
(1) CO2 + D-Ribulose 1,5-bisphosphate <=> 3-Phospho-D-glycerate. Reaction R00024. No gene is listed for this step.
(2) 3-Phospho-D-glycerate <=> 3-Phospho-D-glyceroyl phosphate. ATP + 3-Phospho-D-glycerate <=> ADP + 3-Phospho-D-glyceroyl phosphate (R01512, EC 2.7.2.3). Catalysed by phosphoglycerate kinase: pgk (CO680_05440).
(3) 3-Phospho-D-glyceroyl phosphate <=> D-Glyceraldehyde 3-phosphate. D-Glyceraldehyde 3-phosphate + Orthophosphate + NAD+ <=> 3-Phospho-D-glyceroyl phosphate + NADH + H+ (R01061, EC 1.2.1.12). Catalysed by glyceraldehyde 3-phosphate dehydrogenase (phosphorylating): gap (CO680_05445).
(4) D-Glyceraldehyde 3-phosphate <=> Glycerone phosphate (R01015, EC 5.3.1.1). Catalysed by triosephosphate isomerase (TIM): CO680_05915, CO680_07240, CO680_08505.
(5) D-Glyceraldehyde 3-phosphate + Glycerone phosphate <=> D-Fructose 1,6-bisphosphate. D-Fructose 1,6-bisphosphate <=> Glycerone phosphate + D-Glyceraldehyde 3-phosphate (R01068, EC 4.1.2.13). Catalysed by fructose-bisphosphate aldolase, class II: fba (CO680_07120).
(6) D-Fructose 1,6-bisphosphate <=> D-Fructose 6-phosphate. Reaction R00762. No gene is listed for this step.
(7) D-Fructose 6-phosphate + D-Glyceraldehyde 3-phosphate <=> D-Erythrose 4-phosphate + D-Xylulose 5-phosphate. Reaction R01067. No gene is listed for this step.
(8) D-Erythrose 4-phosphate + Glycerone phosphate <=> Sedoheptulose 1,7-bisphosphate. Sedoheptulose 1,7-bisphosphate <=> Glycerone phosphate + D-Erythrose 4-phosphate (R01829, EC 4.1.2.13). Catalysed by fructose-bisphosphate aldolase, class II: fba.
(9) From the product of step 7: D-Erythrose 4-phosphate + D-Fructose 6-phosphate <=> Sedoheptulose 7-phosphate + D-Glyceraldehyde 3-phosphate. Reaction R08575. No gene is listed for this step.
(10) From the product of step 8: Sedoheptulose 1,7-bisphosphate <=> Sedoheptulose 7-phosphate. Reaction R01845. No gene is listed for this step.
(11) Sedoheptulose 7-phosphate + D-Glyceraldehyde 3-phosphate <=> D-Ribose 5-phosphate + D-Xylulose 5-phosphate. Reaction R01641. No gene is listed for this step.
(12) D-Ribose 5-phosphate <=> D-Ribulose 5-phosphate. Reaction R01056 (CO680_00585, CO680_05270, CO680_09180), as in step 5 of module M00004.
(13) From the product of step 11: D-Xylulose 5-phosphate <=> D-Ribulose 5-phosphate. Reaction R01529 (CO680_01950), as in step 4 of module M00004.
(14) D-Ribulose 5-phosphate <=> D-Ribulose 1,5-bisphosphate. Reaction R01523. No gene is listed for this step.

Further reactions:
Acetyl-CoA <=> Malonyl-CoA. ATP + Acetyl-CoA + HCO3- <=> ADP + Orthophosphate + Malonyl-CoA (R00742, EC 6.4.1.2). Catalysed by acetyl-CoA carboxylase, biotin carboxylase subunit: accC (CO680_05285); acetyl-CoA carboxylase carboxyl transferase subunit alpha: CO680_05275; acetyl-CoA carboxylase carboxyl transferase subunit beta: accD (CO680_05280); acetyl-CoA carboxylase biotin carboxyl carrier protein: accB (CO680_05295).
Propenoyl-CoA <=> Propanoyl-CoA. Propanoyl-CoA + NADP+ <=> Propenoyl-CoA + NADPH + H+ (R00919, EC 1.3.1.-). Catalysed by acrylyl-CoA reductase (NADPH): CO680_05525.
(S)-3-Hydroxybutanoyl-CoA <=> Acetoacetyl-CoA. (S)-3-Hydroxybutanoyl-CoA + NAD+ <=> Acetoacetyl-CoA + NADH + H+ (R01975, EC 1.1.1.35). Catalysed by 3-hydroxyacyl-CoA dehydrogenase: CO680_05650, CO680_07355.
Catechol <=> 2-Hydroxymuconate semialdehyde. Catechol + Oxygen <=> 2-Hydroxymuconate semialdehyde (R00816, EC 1.13.11.2). Catalysed by catechol 2,3-dioxygenase: CO680_07105.
2-Hydroxymuconate <=> gamma-Oxalocrotonate (R03966, EC 5.3.2.6). Catalysed by 4-oxalocrotonate tautomerase: CO680_02050.
Acetaldehyde <=> Acetyl-CoA. Acetaldehyde + CoA + NAD+ <=> Acetyl-CoA + NADH + H+ (R00228, EC 1.2.1.10). Catalysed by acetaldehyde dehydrogenase / alcohol dehydrogenase: CO680_09440.
4-Methylcatechol <=> 2-Hydroxy-5-methyl-cis,cis-muconic semialdehyde. 4-Methylcatechol + Oxygen <=> 2-Hydroxy-5-methyl-cis,cis-muconic semialdehyde (R05295, EC 1.13.11.2). Catalysed by catechol 2,3-dioxygenase: CO680_07105.
2-Hydroxy-5-methyl-cis,cis-muconate <=> 2-Oxo-5-methyl-cis-muconate (R05389, EC 5.3.2.6). Catalysed by 4-oxalocrotonate tautomerase: CO680_02050.
Pyruvate <=> Phosphoenolpyruvate. ATP + Pyruvate + H2O <=> AMP + Phosphoenolpyruvate + Orthophosphate (R00199, EC 2.7.9.2). Catalysed by pyruvate, water dikinase: CO680_00615.
Pyruvate <=> Oxaloacetate. ATP + Pyruvate + HCO3- <=> ADP + Orthophosphate + Oxaloacetate (R00344, EC 6.4.1.1). Catalysed by pyruvate carboxylase: CO680_04240.
2-Oxoglutarate <=> L-Glutamate. L-Glutamate + NADP+ + H2O <=> 2-Oxoglutarate + Ammonia + NADPH + H+ (R00248, EC 1.4.1.4). Catalysed by glutamate dehydrogenase (NADP+): CO680_07465.
5-Oxopentanoate <=> Glutarate. 5-Oxopentanoate + NAD+ + H2O <=> Glutarate + NADH + H+ (R02401, EC 1.2.1.20). Catalysed by succinate-semialdehyde dehydrogenase / glutarate-semialdehyde dehydrogenase: CO680_04005, CO680_08945.
Glycine <=> L-Serine. 5,10-Methylenetetrahydrofolate + Glycine + H2O <=> Tetrahydrofolate + L-Serine (R00945, EC 2.1.2.1). Catalysed by glycine hydroxymethyltransferase: glyA (CO680_09530).
Hydroxypyruvate <=> D-Glycerate. D-Glycerate + NAD+ <=> Hydroxypyruvate + NADH + H+ (R01388, EC 1.1.1.29). Catalysed by glycerate dehydrogenase: CO680_04120, CO680_08560.
2-Phospho-D-glycerate <=> Phosphoenolpyruvate. 2-Phospho-D-glycerate <=> Phosphoenolpyruvate + H2O (R00658, EC 4.2.1.11). Catalysed by enolase 1/2/3: CO680_05905.
(3S)-3-Hydroxyadipyl-CoA <=> 3-Oxoadipyl-CoA. (3S)-3-Hydroxyadipyl-CoA + NAD+ <=> 3-Oxoadipyl-CoA + NADH + H+ (R06941, EC 1.1.1.35). Catalysed by 3-hydroxyacyl-CoA dehydrogenase: CO680_05650, CO680_07355.
Formate + Tetrahydrofolate <=> 10-Formyltetrahydrofolate. Tetrahydrofolate + Formate + ATP <=> ADP + Orthophosphate + 10-Formyltetrahydrofolate (R00943, EC 6.3.4.3). Catalysed by formate--tetrahydrofolate ligase: CO680_01750.
10-Formyltetrahydrofolate <=> 5,10-Methenyltetrahydrofolate. 5,10-Methenyltetrahydrofolate + H2O <=> 10-Formyltetrahydrofolate + H+ (R01655, EC 3.5.4.9). Catalysed by methylenetetrahydrofolate dehydrogenase (NADP+) / methenyltetrahydrofolate cyclohydrolase: CO680_01405.
5,10-Methenyltetrahydrofolate <=> 5,10-Methylenetetrahydrofolate. 5,10-Methylenetetrahydrofolate + NADP+ <=> 5,10-Methenyltetrahydrofolate + NADPH (R01220, EC 1.5.1.5). Catalysed by methylenetetrahydrofolate dehydrogenase (NADP+) / methenyltetrahydrofolate cyclohydrolase: CO680_01405.
L-Aspartate <=> 4-Phospho-L-aspartate. ATP + L-Aspartate <=> ADP + 4-Phospho-L-aspartate (R00480, EC 2.7.2.4). Catalysed by aspartate kinase: CO680_05200.
4-Phospho-L-aspartate <=> L-Aspartate 4-semialdehyde. L-Aspartate 4-semialdehyde + Orthophosphate + NADP+ <=> 4-Phospho-L-aspartate + NADPH + H+ (R02291, EC 1.2.1.11). Catalysed by aspartate-semialdehyde dehydrogenase: CO680_05160.
L-Ribulose 5-phosphate <=> D-Xylulose 5-phosphate (R05850, EC 5.1.3.4). Catalysed by L-ribulose-5-phosphate 4-epimerase: CO680_09335.
2-Dehydro-3-deoxy-6-phospho-D-gluconate <=> Pyruvate + D-Glyceraldehyde 3-phosphate. 2-Dehydro-3-deoxy-6-phospho-D-gluconate <=> D-Glyceraldehyde 3-phosphate + Pyruvate (R05605, EC 4.1.2.14). Catalysed by 2-dehydro-3-deoxyphosphogluconate aldolase / (4S)-4-hydroxy-2-oxoglutarate aldolase: CO680_04695.
Glycolate <=> Glyoxylate. Glycolate + Oxygen <=> Glyoxylate + Hydrogen peroxide (R00475, EC 1.1.3.15). Catalysed by glycolate dehydrogenase FAD-linked subunit: CO680_08825.
Glycolate <=> Glyoxylate. Glycolate + Acceptor <=> Glyoxylate + Reduced acceptor (R00476, EC 1.1.99.14). Catalysed by glycolate dehydrogenase FAD-linked subunit: CO680_08825.
Glycolate <=> Glyoxylate. Glycolate + NAD+ <=> Glyoxylate + NADH + H+ (R00717, EC 1.1.1.29). Catalysed by glycerate dehydrogenase: CO680_04120, CO680_08560.
Pyruvate <=> Phosphoenolpyruvate. ATP + Pyruvate <=> ADP + Phosphoenolpyruvate (R00200, EC 2.7.1.40). Catalysed by pyruvate kinase: pyk (CO680_01765).
Pyruvate <=> Acetyl-CoA. Pyruvate + CoA + NAD+ <=> Acetyl-CoA + CO2 + NADH + H+ (R00209, EC 1.2.1.104). Catalysed by pyruvate dehydrogenase E1 component subunit alpha: CO680_03105; pyruvate dehydrogenase E1 component subunit beta: CO680_03110; dihydrolipoyl dehydrogenase: lpdA (CO680_03120); pyruvate dehydrogenase E2 component (dihydrolipoyllysine-residue acetyltransferase): CO680_03115.
Succinate semialdehyde <=> Succinate. Succinate semialdehyde + NAD+ + H2O <=> Succinate + NADH + H+ (R00713, EC 1.2.1.16). Catalysed by succinate-semialdehyde dehydrogenase / glutarate-semialdehyde dehydrogenase: CO680_04005, CO680_08945.
Succinate semialdehyde <=> Succinate. Succinate semialdehyde + NADP+ + H2O <=> Succinate + NADPH + H+ (R00714, EC 1.2.1.16, 1.2.1.79). Catalysed by succinate-semialdehyde dehydrogenase / glutarate-semialdehyde dehydrogenase: CO680_04005, CO680_08945.
2-Oxoglutarate <=> Succinyl-CoA. 2-Oxoglutarate + CoA + NAD+ <=> Succinyl-CoA + CO2 + NADH + H+ (R08549, EC 1.2.1.105). Catalysed by dihydrolipoyl dehydrogenase: lpdA.
3-Phospho-D-glycerate <=> 3-Phosphonooxypyruvate. 3-Phospho-D-glycerate + NAD+ <=> 3-Phosphonooxypyruvate + NADH + H+ (R01513, EC 1.1.1.95). Catalysed by D-3-phosphoglycerate dehydrogenase / 2-oxoglutarate reductase: CO680_06510.
D-Fructose 6-phosphate <=> D-Erythrose 4-phosphate. D-Fructose 6-phosphate + Orthophosphate <=> Acetyl phosphate + D-Erythrose 4-phosphate + H2O (R00761, EC 4.1.2.22). Catalysed by xylulose-5-phosphate/fructose-6-phosphate phosphoketolase: CO680_09405.
D-Ribose 5-phosphate <=> 5-Phospho-alpha-D-ribose 1-diphosphate. ATP + D-Ribose 5-phosphate <=> AMP + 5-Phospho-alpha-D-ribose 1-diphosphate (R01049, EC 2.7.6.1). Catalysed by ribose-phosphate pyrophosphokinase: CO680_05070, CO680_06935.
L-Serine <=> 5,10-Methylenetetrahydromethanopterin. L-Serine + 5,6,7,8-Tetrahydromethanopterin <=> 5,10-Methylenetetrahydromethanopterin + Glycine + H2O (R09099, EC 2.1.2.1). Catalysed by glycine hydroxymethyltransferase: glyA.
2-Phospho-D-glycerate <=> 3-Phospho-D-glycerate (R01518, EC 5.4.2.11). Catalysed by 2,3-bisphosphoglycerate-dependent phosphoglycerate mutase: CO680_03990, CO680_04070, CO680_06600.
alpha-D-Glucose 6-phosphate <=> beta-D-Fructose 6-phosphate (R02740, EC 5.3.1.9). Catalysed by glucose-6-phosphate isomerase: CO680_06085.
2,3-Dihydroxytoluene <=> 2-Hydroxy-6-keto-2,4-heptadienoate. 2,3-Dihydroxytoluene + Oxygen <=> 2-Hydroxy-6-keto-2,4-heptadienoate (R04089, EC 1.13.11.2). Catalysed by catechol 2,3-dioxygenase: CO680_07105.
D-Gluconic acid <=> 6-Phospho-D-gluconate. ATP + D-Gluconic acid <=> ADP + 6-Phospho-D-gluconate (R01737, EC 2.7.1.12). Catalysed by gluconokinase: gntK (CO680_04940).
L-Aspartate 4-semialdehyde <=> (2S,4S)-4-Hydroxy-2,3,4,5-tetrahydrodipicolinate. L-Aspartate 4-semialdehyde + Pyruvate <=> (2S,4S)-4-Hydroxy-2,3,4,5-tetrahydrodipicolinate + H2O (R10147, EC 4.3.3.7). Catalysed by 4-hydroxy-tetrahydrodipicolinate synthase: CO680_05175.
2-Oxohept-3-enedioate <=> 2,4-Dihydroxyhept-2-enedioate. 2-Oxohept-3-enedioate + H2O <=> 2,4-Dihydroxyhept-2-enedioate (R04132, EC 4.2.1.-). Catalysed by 2-oxo-hept-3-ene-1,7-dioate hydratase: CO680_06145.
Ammonia <=> L-Glutamine. ATP + L-Glutamate + Ammonia <=> ADP + Orthophosphate + L-Glutamine (R00253, EC 6.3.1.2). Catalysed by glutamine synthetase: glnA (CO680_01000).
Allantoate <=> (S)-Ureidoglycine. Allantoate + H2O <=> (S)-Ureidoglycine + Ammonia + CO2 (R02423, EC 3.5.3.9). Catalysed by allantoate deiminase: CO680_08300.
Acrylic acid <=> Acrylamide. Acrylic acid + Ammonia <=> Acrylamide + H2O (R05551, EC 3.5.1.4). Catalysed by amidase: CO680_07660.
3'-Phosphoadenylyl sulfate <=> Adenylyl sulfate. 3'-Phosphoadenylyl sulfate + H2O <=> Adenylyl sulfate + Orthophosphate (R00508, EC 3.1.3.7). Catalysed by bifunctional oligoribonuclease and PAP phosphatase NrnA: CO680_02665.
O-Succinyl-L-homoserine + Hydrogen sulfide <=> L-Homocysteine + Succinate (R01288, EC 2.5.1.48). Catalysed by cystathionine gamma-synthase: CO680_08330.
D-Glucose 1-phosphate <=> UDP-glucose. UTP + D-Glucose 1-phosphate <=> Diphosphate + UDP-glucose (R00289, EC 2.7.7.9). Catalysed by UTP--glucose-1-phosphate uridylyltransferase: galU (CO680_05980).
(R)-Lactate <=> Pyruvate. (R)-Lactate + NAD+ <=> Pyruvate + NADH + H+ (R00704, EC 1.1.1.28). Catalysed by D-lactate dehydrogenase (quinone): CO680_04115; D-lactate dehydrogenase: CO680_00795, CO680_08470, CO680_08540.
Ethanol <=> Acetaldehyde. Ethanol + NAD+ <=> Acetaldehyde + NADH + H+ (R00754, EC 1.1.1.1). Catalysed by acetaldehyde dehydrogenase / alcohol dehydrogenase: CO680_09440; alcohol dehydrogenase, propanol-preferring: CO680_06495.
D-Fructose 1-phosphate <=> Glycerone phosphate. D-Fructose 1-phosphate <=> Glycerone phosphate + D-Glyceraldehyde (R02568, EC 4.1.2.13). Catalysed by fructose-bisphosphate aldolase, class II: fba.
alpha-D-Glucose <=> beta-D-Glucose (R01602, EC 5.1.3.3). Catalysed by aldose 1-epimerase: CO680_03910, CO680_06090.
beta-D-Glucose <=> beta-D-Glucose 6-phosphate. ATP + beta-D-Glucose <=> ADP + beta-D-Glucose 6-phosphate (R01600, EC 2.7.1.2). Catalysed by glucokinase: CO680_00965.
alpha-D-Glucose <=> alpha-D-Glucose 6-phosphate. ATP + alpha-D-Glucose <=> ADP + alpha-D-Glucose 6-phosphate (R01786, EC 2.7.1.2). Catalysed by glucokinase: CO680_00965.
D-Glucose 1-phosphate <=> alpha-D-Glucose 6-phosphate (R00959, EC 5.4.2.2). Catalysed by phosphoglucomutase: CO680_05265.
Butanal <=> Butanoyl-CoA. Butanal + CoA + NAD+ <=> Butanoyl-CoA + NADH + H+ (R01172, EC 1.2.1.10). Catalysed by acetaldehyde dehydrogenase / alcohol dehydrogenase: CO680_09440.
Benzoyl phosphate <=> Benzoate. Benzoyl phosphate + H2O <=> Benzoate + Orthophosphate (R01421, EC 3.6.1.7). Catalysed by acylphosphatase: CO680_08890.
L-Homoserine <=> L-Aspartate 4-semialdehyde. L-Homoserine + NAD+ <=> L-Aspartate 4-semialdehyde + NADH + H+ (R01773, EC 1.1.1.3). Catalysed by homoserine dehydrogenase: CO680_08335.
L-Homoserine <=> L-Aspartate 4-semialdehyde. L-Homoserine + NADP+ <=> L-Aspartate 4-semialdehyde + NADPH + H+ (R01775, EC 1.1.1.3). Catalysed by homoserine dehydrogenase: CO680_08335.
L-Homoserine <=> O-Succinyl-L-homoserine. Succinyl-CoA + L-Homoserine <=> CoA + O-Succinyl-L-homoserine (R01777, EC 2.3.1.46). Catalysed by homoserine O-succinyltransferase/O-acetyltransferase: CO680_08450.
(S)-Lactate <=> Pyruvate. (S)-Lactate + NAD+ <=> Pyruvate + NADH + H+ (R00703, EC 1.1.1.27). Catalysed by L-lactate dehydrogenase: CO680_08835.
(S)-Lactate <=> (S)-Malate. (S)-Malate <=> (S)-Lactate + CO2 (R11074, EC 4.1.1.101). Catalysed by malolactic enzyme: CO680_03965.
N-Succinyl-LL-2,6-diaminoheptanedioate <=> LL-2,6-Diaminoheptanedioate. N-Succinyl-LL-2,6-diaminoheptanedioate + H2O <=> Succinate + LL-2,6-Diaminoheptanedioate (R02734, EC 3.5.1.18). Catalysed by succinyl-diaminopimelate desuccinylase: CO680_00570.
meso-2,6-Diaminoheptanedioate <=> L-Lysine. meso-2,6-Diaminoheptanedioate <=> L-Lysine + CO2 (R00451, EC 4.1.1.20). Catalysed by diaminopimelate decarboxylase: lysA (CO680_05190).
2-Carboxy-2,5-dihydro-5-oxofuran-2-acetate <=> 2-Oxo-2,3-dihydrofuran-5-acetate. 2-Carboxy-2,5-dihydro-5-oxofuran-2-acetate <=> 2-Oxo-2,3-dihydrofuran-5-acetate + CO2 (R03470, EC 4.1.1.44). Catalysed by 4-carboxymuconolactone decarboxylase: CO680_07795.
3-Hydroxy-5-methylhex-4-enoyl-CoA <=> 5-Methyl-3-oxo-4-hexenoyl-CoA. 3-Hydroxy-5-methylhex-4-enoyl-CoA + NAD+ <=> 5-Methyl-3-oxo-4-hexenoyl-CoA + NADH + H+ (R08094, EC 1.1.1.35). Catalysed by 3-hydroxyacyl-CoA dehydrogenase: CO680_05650, CO680_07355.
2,3,4,5-Tetrahydrodipicolinate <=> (2S,4S)-4-Hydroxy-2,3,4,5-tetrahydrodipicolinate. 2,3,4,5-Tetrahydrodipicolinate + NAD+ + H2O <=> (2S,4S)-4-Hydroxy-2,3,4,5-tetrahydrodipicolinate + NADH + H+ (R04198, EC 1.17.1.8). Catalysed by 4-hydroxy-tetrahydrodipicolinate reductase: CO680_05170.
2,3,4,5-Tetrahydrodipicolinate <=> (2S,4S)-4-Hydroxy-2,3,4,5-tetrahydrodipicolinate. 2,3,4,5-Tetrahydrodipicolinate + NADP+ + H2O <=> (2S,4S)-4-Hydroxy-2,3,4,5-tetrahydrodipicolinate + NADPH + H+ (R04199, EC 1.17.1.8). Catalysed by 4-hydroxy-tetrahydrodipicolinate reductase: CO680_05170.
2,3,4,5-Tetrahydrodipicolinate <=> N-Succinyl-2-L-amino-6-oxoheptanedioate. Succinyl-CoA + 2,3,4,5-Tetrahydrodipicolinate + H2O <=> CoA + N-Succinyl-2-L-amino-6-oxoheptanedioate (R04365, EC 2.3.1.117). Catalysed by 2,3,4,5-tetrahydropyridine-2,6-dicarboxylate N-succinyltransferase: dapD (CO680_05185).
3-Sulfocatechol <=> 2-Hydroxymuconate. 3-Sulfocatechol + Oxygen + H2O <=> 2-Hydroxymuconate + Sulfite (R07795, EC 1.13.11.2). Catalysed by catechol 2,3-dioxygenase: CO680_07105.
trans-3-Chloro-2-propene-1-ol <=> trans-3-Chloroallyl aldehyde. trans-3-Chloro-2-propene-1-ol + NAD+ <=> trans-3-Chloroallyl aldehyde + NADH + H+ (R05233, EC 1.1.1.1). Catalysed by acetaldehyde dehydrogenase / alcohol dehydrogenase: CO680_09440; alcohol dehydrogenase, propanol-preferring: CO680_06495.
cis-3-Chloro-2-propene-1-ol <=> cis-3-Chloroallyl aldehyde. cis-3-Chloro-2-propene-1-ol + NAD+ <=> cis-3-Chloroallyl aldehyde + NADH + H+ (R05234, EC 1.1.1.1). Catalysed by acetaldehyde dehydrogenase / alcohol dehydrogenase: CO680_09440; alcohol dehydrogenase, propanol-preferring: CO680_06495.
3-Vinylcatechol <=> 2-Hydroxy-6-oxoocta-2,4,7-trienoate. 3-Vinylcatechol + Oxygen <=> 2-Hydroxy-6-oxoocta-2,4,7-trienoate (R05404, EC 1.13.11.2). Catalysed by catechol 2,3-dioxygenase: CO680_07105.
4-Chlorocatechol <=> 5-Chloro-2-hydroxymuconic semialdehyde. 4-Chlorocatechol + Oxygen <=> 5-Chloro-2-hydroxymuconic semialdehyde (R05406, EC 1.13.11.2). Catalysed by catechol 2,3-dioxygenase: CO680_07105.
1-Hydroxymethylnaphthalene <=> 1-Naphthaldehyde. 1-Hydroxymethylnaphthalene + NAD+ <=> 1-Naphthaldehyde + NADH + H+ (R06917, EC 1.1.1.1). Catalysed by acetaldehyde dehydrogenase / alcohol dehydrogenase: CO680_09440; alcohol dehydrogenase, propanol-preferring: CO680_06495.
(2-Naphthyl)methanol <=> 2-Naphthaldehyde. (2-Naphthyl)methanol + NAD+ <=> 2-Naphthaldehyde + NADH + H+ (R06927, EC 1.1.1.1). Catalysed by acetaldehyde dehydrogenase / alcohol dehydrogenase: CO680_09440; alcohol dehydrogenase, propanol-preferring: CO680_06495.
2-Phenylacetamide <=> Phenylacetic acid. 2-Phenylacetamide + H2O <=> Phenylacetic acid + Ammonia (R02540, EC 3.5.1.4). Catalysed by amidase: CO680_07660.
Benzamide <=> Benzoate. Benzamide + H2O <=> Benzoate + Ammonia (R05590, EC 3.5.1.4). Catalysed by amidase: CO680_07660.

Modules complete in this genome:
Pentose phosphate pathway, oxidative phase, glucose-6P => ribulose-5P (M00006)
Phosphate acetyltransferase-acetate kinase pathway, acetyl-CoA => acetate (M00579)
